Starch and sucrose metabolism in Phascolarctobacterium faecium
Subsystem of 33025.13 (emmamglass/ProbioticsAndWomensHealth), a genome-scale metabolic model of Phascolarctobacterium faecium. It holds 3 reactions and 2 genes.
The model file names no subsystems; reactions are grouped by the subsystem or pathway that their identifiers have in BiGG, VMH, KEGG or MetaCyc, so a group may be only a fragment of its pathway.
The model names genes by KEGG entries, such as noa:BKM31_32915. These are probably homologs, not this organism's own genes.

1. D-Glucoside glucohydrolase, EC 3.2.1.21
   D-Glucoside + H2O ⇌ D-Glucose + ROH  (cytosol)
   Genes: noa:BKM31_32915

2. Cellobiose Glucohydrolase, EC 3.2.1.21
   CELB + H2O ⇌ 2 beta-D-Glucose  (cytosol)
   Genes: noa:BKM31_32915

3. Udp-Glucuronate Decarboxylase, EC 4.1.1.35
   UDPglucuronate + H+ → UDP-xylose + CO2  (cytosol)
   Genes: pfac:PFJ30894_01733